AGORA2 Staphylococcus aureus HI010B: Reactions with no subsystem
Organism: Staphylococcus aureus HI010B
15 reactions and 21 genes.

reaction | equation | compartment | EC | gene rule | PMID
ATPS4: ATP synthase (four protons for one ATP) | ADP [cytosol] + 4 H+ [extracellular space] + phosphate [cytosol] -> ATP [cytosol] + H2O [cytosol] + 3 H+ [cytosol] | several | 3.6.3.14 | SUY_RS14705 and SUY_RS14715 and unknown gene and SUY_RS14720 and SUY_RS14700 and unknown gene and SUY_RS14710 and unknown genes | -
CYTBD: cytochrome oxidase bd (ubiquinol-8: 2 protons) | 2 H+ [cytosol] + 0.5 O2 [cytosol] + Ubiquinol-8 [cytosol] -> H2O [cytosol] + 2 H+ [extracellular space] + Ubiquinone-8 [cytosol] | several | 1.10.3.14 | 1156997.3.1031.peg or 1156997.3.1032_19.peg | -
HYD1: hydrogenase (ubiquinone-8: 2 protons) | Hydrogen [cytosol] + 2 H+ [cytosol] + Ubiquinone-8 [cytosol] -> 2 H+ [extracellular space] + Ubiquinol-8 [cytosol] | several | 1.12.99.6 | unknown genes and SUY_RS09300 and unknown gene | -
NADH5: NADH dehydrogenase (ubiquinone-8 ) | H+ + NADH + Ubiquinone-8 -> NAD+ + Ubiquinol-8 | cytosol | 1.6.5.3 | (SUY_RS08575 or SUY_RS08590) or SUY_RS06365 | -
NO3R1: Nitrate reductase (Ubiquinol-8) | 2 H+ [cytosol] + Nitrate [cytosol] + Ubiquinol-8 [cytosol] -> H2O [cytosol] + 2 H+ [extracellular space] + Nitrite [cytosol] + Ubiquinone-8 [cytosol] | several | 1.7.99.4 | 1156997.3.2395_3.peg or 1156997.3.2396_4.peg or 1156997.3.2397_2.peg or 1156997.3.2398_1.peg | -
NTRIR2x: nitrite Reductase (NADH) | 5 H+ + 3 NADH + Nitrite -> 2 H2O + 3 NAD+ + Ammonium | cytosol | 1.7.1.15 | 1156997.3.2400_52.peg or 1156997.3.2401_49.peg | -
NTRIR2y: Nitrite reductase (NADP) | 5 H+ + 3 NADPH + Nitrite -> 2 H2O + 3 NADP+ + Ammonium | cytosol | 1.7.1.4 | 1156997.3.2400_52.peg or 1156997.3.2401_49.peg | -
CYOmq: Cytochrome oxidase, proton pump (Menaquinol) | 4 H+ [cytosol] + Menaquinol 8 [cytosol] + 0.5 O2 [cytosol] -> H2O [cytosol] + 4 H+ [extracellular space] + Menaquinone 8 [cytosol] | several | 1.10.3.12 | 1156997.3.1004_10.peg or 1156997.3.1005_9.peg or 1156997.3.1006_11.peg or 1156997.3.1007_12.peg | -
NADH10: NADH dehydrogenase (menaquinone-8 & 0 protons) | H+ + Menaquinone 8 + NADH -> Menaquinol 8 + NAD+ | cytosol | 1.6.5.3 | (SUY_RS08575 or SUY_RS08590) or SUY_RS06365 | -
CYTBD2: cytochrome oxidase bd (menaquinol-8: 2 protons) | 2 H+ [cytosol] + Menaquinol 8 [cytosol] + 0.5 O2 [cytosol] -> H2O [cytosol] + 2 H+ [extracellular space] + Menaquinone 8 [cytosol] | several | 1.10.3.12 | 1156997.3.1031.peg or 1156997.3.1032_19.peg | -
bio1 | 0.0030965 10-Formyltetrahydrofolate + 0.0030965 2-Demethylmenaquinone 8 + 0.0030965 5-Methyltetrahydrofolate + 0.0030965 acyl carrier protein + 0.025011 Peptidoglycan polymer (n subunits) + 0.0030965 Adenosylcobalamin + 0.42793 L-alanine + 0.0030965 S-Adenosyl-L-methionine + 0.2467 L-arginine + 0.20083 L-asparagine + 0.20083 L-aspartate + 40.1102 ATP + 0.0030965 calcium(2+) + 0.0030965 Chloride + 0.010648 cardiolipin (tetraoctadecanoyl, n-C18:0) + 0.010648 cardiolipin (14-methyl-hexadecanoyl, anteiso-C17) + 0.010648 cardiolipin (15-methyl-hexadecanoyl, iso-C17) + 0.0030965 CoA + 0.0030965 Co2+ + 0.084104 CTP + 0.0030965 Cu2+ + 0.076147 L-cysteine + 0.021568 dATP + 0.010479 dCTP + 0.010479 dGTP + DNA replication + 0.021568 dTTP + 0.0030965 FAD + 0.0030965 Fe2+ + 0.0030965 Fe3+ + 0.21909 L-glutamine + 0.21909 L-glutamate + 0.50987 Glycine + 0.001806 glycerol teichoic acid (n=45), linked, unsubstituted + 0.001806 glycerol teichoic acid (n=45), linked, D-ala substituted + 0.001806 glycerol teichoic acid (n=45), linked, glucose substituted + 0.0030965 Reduced glutathione + 0.13541 GTP + 35.5403 H2O + 0.079264 L-histidine + 0.2418 L-isoleucine + 0.0030965 potassium + 0.37539 L-leucine + 0.28544 L-lysine + 0.1278 L-methionine + 0.0030965 magnesium + 0.0030965 Mn2+ + 0.0030965 Menaquinone 8 + 0.0030965 NAD+ + 0.0030965 NADP+ + 0.010648 phosphatidylethanolamine (dioctadecanoyl, n-C18:0) + 0.010648 Phosphatidylethanolamine (14-methyl-hexadecanoyl, anteiso-C17) + 0.010648 Phosphatidylethanolamine (15-methyl-hexadecanoyl, iso-C17) + 0.010648 Phosphatidylglycerol (dioctadecanoyl, n-C18:0) + 0.010648 Phosphatidylglycerol (14-methyl-hexadecanoyl, anteiso-C17) + 0.010648 Phosphatidylglycerol (15-methyl-hexadecanoyl, iso-C17) + 0.15452 L-phenylalanine + 0.0030965 Protoheme + 0.18435 L-proline + Protein biosynthesis + 0.0030965 Putrescine + 0.0030965 Pyridoxal 5-phosphate + 0.0030965 Ubiquinone-8 + 0.0030965 Riboflavin + RNA transcription + 0.17946 L-serine + 0.0030965 Siroheme + 0.0030965 sulfate + 0.0030965 Spermidine + 0.001885 minor teichoic acid (acetylgalactosamine glucose phosphate, n=30) + 0.001806 teichuronic acid (GlcA + GalNac, 45 repeating unit) + 0.0030965 5,6,7,8-Tetrahydrofolate + 0.0030965 Thiamine diphosphate + 0.21107 L-threonine + 0.047202 L-tryptophan + 0.12068 L-tyrosine + 0.025011 Undecaprenyl diphosphate + 0.001806 UDP-D-glucuronate + 0.090832 UTP + 0.35223 L-valine + 0.0030965 Zinc -> 0.025011 Peptidoglycan polymer (n-1 subunits) + 40 ADP + 0.0030965 apoprotein + Produced biomass + 0.0030965 Cobinamide + 0.0030965 5,6-Dimethylbenzimidazole + 40 H+ + 39.9969 phosphate + 0.48461 Diphosphate | cytosol | - | - | -
NO3R2: Nitrate reductase (Menaquinol-8) | 2 H+ [cytosol] + Menaquinol 8 [cytosol] + Nitrate [cytosol] -> H2O [cytosol] + 2 H+ [extracellular space] + Menaquinone 8 [cytosol] + Nitrite [cytosol] | several | 1.7.99.4 | 1156997.3.2395_3.peg or 1156997.3.2396_4.peg or 1156997.3.2397_2.peg or 1156997.3.2398_1.peg | -
TMAOR1: Trimethylamine N-oxide reductase (menaquinol 8) | H+ + Menaquinol 8 + Trimethylamine N-oxide -> H2O + Menaquinone 8 + trimethylamine | cytosol | 1.6.6.9 | - | -
NADH9: NADH dehydrogenase (demethylmenaquinone-8 & 0 protons) | 2-Demethylmenaquinone 8 + H+ + NADH -> 2-Demethylmenaquinol 8 + NAD+ | cytosol | 1.6.5.3 | (SUY_RS08575 or SUY_RS08590) or SUY_RS06365 | -
TMAOR2: Trimethylamine N-oxide reductase (demethylmenaquinol 8) | 2-Demethylmenaquinol 8 + H+ + Trimethylamine N-oxide -> 2-Demethylmenaquinone 8 + H2O + trimethylamine | cytosol | 1.6.6.9 | - | -